Transport, periplasmatic in Photobacterium damselae Phdp Wu 1 (part 2 of 2)
Subsystem of AGORA2 Photobacterium damselae Phdp Wu 1, a genome-scale metabolic model of Photobacterium damselae Phdp Wu 1, version 2.01. It holds 291 reactions.
Reactions are grouped by the subsystem they have in other AGORA2 strains.

142. Glycyl-L-proline transport via ABC system, periplasmatic
   ATP [cytoplasm] + Glycylproline [periplasm] + H2O [cytoplasm] -> ADP [cytoplasm] + Glycylproline [cytoplasm] + H+ [cytoplasm] + phosphate [cytoplasm]

143. Glycyl-L-tyrosine diffusion extracellular to periplasm
   Glycyl-L-tyrosine [extracellular] <-> Glycyl-L-tyrosine [periplasm]

144. Glycyl-L-tyrosine transport via ABC system, periplasmatic
   ATP [cytoplasm] + Glycyl-L-tyrosine [periplasm] + H2O [cytoplasm] -> ADP [cytoplasm] + Glycyl-L-tyrosine [cytoplasm] + H+ [cytoplasm] + phosphate [cytoplasm]

145. Glycine diffusion extracellular to periplasm
   Glycine [extracellular] <-> Glycine [periplasm]

146. Glycine Reversible Transport via Proton Symport, periplasmatic
   Glycine [periplasm] + H+ [periplasm] <-> Glycine [cytoplasm] + H+ [cytoplasm]

147. glycine reversible transport via sodium symport, periplasmatic
   Glycine [periplasm] + Sodium [periplasm] <-> Glycine [cytoplasm] + Sodium [cytoplasm]

148. Water diffusion extracellular to periplasm
   H2O [extracellular] <-> H2O [periplasm]

149. H2O Transport via Diffusion, periplasmatic
   H2O [periplasm] <-> H2O [cytoplasm]

150. Hexadecanoate (n-C16:0) diffusion extracellular to periplasm
   Hexadecanoate (n-C16:0) [extracellular] <-> Hexadecanoate (n-C16:0) [periplasm]

151. Hexadecanoate transport via proton symport, periplasmatic
   H+ [periplasm] + Hexadecanoate (n-C16:0) [periplasm] -> H+ [cytoplasm] + Hexadecanoate (n-C16:0) [cytoplasm]

152. Mercury (Hg+2) ABC transporter, periplasmatic
   ATP [cytoplasm] + H2O [cytoplasm] + Hg2+ [cytoplasm] -> ADP [cytoplasm] + H+ [cytoplasm] + Hg2+ [periplasm] + phosphate [cytoplasm]

153. Hg2+ diffusion extracellular to periplasm
   Hg2+ [extracellular] <-> Hg2+ [periplasm]

154. Hypoxanthine diffusion extracellular to periplasm
   Hypoxanthine [extracellular] <-> Hypoxanthine [periplasm]

155. Hypoxanthine transport irreversible, periplasmatic
   Hypoxanthine [periplasm] -> Hypoxanthine [cytoplasm]

156. proton diffusion extracellular to periplasm
   H+ [extracellular] <-> H+ [periplasm]

157. L-isoleucine diffusion extracellular to periplasm
   L-isoleucine [extracellular] <-> L-isoleucine [periplasm]

158. L-isoleucine reversible transport via proton symport, periplasmatic
   H+ [periplasm] + L-isoleucine [periplasm] <-> H+ [cytoplasm] + L-isoleucine [cytoplasm]

159. Inosine diffusion extracellular to periplasm
   Inosine [extracellular] <-> Inosine [periplasm]

160. Inosine Transport in via Proton Symport, Reversible, periplasmatic
   H+ [periplasm] + Inosine [periplasm] <-> H+ [cytoplasm] + Inosine [cytoplasm]

161. potassium diffusion extracellular to periplasm
   potassium [extracellular] <-> potassium [periplasm]

162. potassium transport via uniport reversible (facilitated diffusion), periplasmatic
   potassium [periplasm] <-> potassium [cytoplasm]

163. potassium proton antiporter irreversible, periplasmatic
   H+ [periplasm] + potassium [cytoplasm] -> H+ [cytoplasm] + potassium [periplasm]

164. D-lactate diffusion extracellular to periplasm
   D-lactate [extracellular] <-> D-lactate [periplasm]

165. D-Lactate Transport via Proton Symport, periplasmatic
   H+ [periplasm] + D-lactate [periplasm] <-> H+ [cytoplasm] + D-lactate [cytoplasm]

166. L-lactate diffusion extracellular to periplasm
   L-lactate [extracellular] <-> L-lactate [periplasm]

167. L-Lactate Reversible Transport via Proton Symport, periplasmatic
   H+ [periplasm] + L-lactate [periplasm] <-> H+ [cytoplasm] + L-lactate [cytoplasm]

168. L-leucine diffusion extracellular to periplasm
   L-leucine [extracellular] <-> L-leucine [periplasm]

169. L-leucine reversible transport via proton symport, periplasmatic
   H+ [periplasm] + L-leucine [periplasm] <-> H+ [cytoplasm] + L-leucine [cytoplasm]

170. Maltohexaose diffusion extracellular to periplasm
   Maltohexaose [extracellular] <-> Maltohexaose [periplasm]

171. maltohexaose transport via ABC system, periplasmatic
   ATP [cytoplasm] + H2O [cytoplasm] + Maltohexaose [periplasm] -> ADP [cytoplasm] + H+ [cytoplasm] + Maltohexaose [cytoplasm] + phosphate [cytoplasm]

172. maltotriose diffusion extracellular to periplasm
   maltotriose [extracellular] <-> maltotriose [periplasm]

173. Maltotriose transport via ABC system, periplasmatic, EC 3.6.3
   ATP [cytoplasm] + H2O [cytoplasm] + maltotriose [periplasm] -> ADP [cytoplasm] + H+ [cytoplasm] + maltotriose [cytoplasm] + phosphate [cytoplasm]

174. Maltose diffusion extracellular to periplasm
   Maltose [extracellular] <-> Maltose [periplasm]

175. maltose transport via ABC system, periplasmatic, EC 3.6.3.19
   ATP [cytoplasm] + H2O [cytoplasm] + Maltose [periplasm] -> ADP [cytoplasm] + H+ [cytoplasm] + Maltose [cytoplasm] + phosphate [cytoplasm]

176. maltose transport via PEP:Pyr PTS, periplasmatic
   Maltose [periplasm] + Phosphoenolpyruvate [cytoplasm] -> Maltose 6-phosphate [cytoplasm] + Pyruvate [cytoplasm]

177. (S)-malate(2-) diffusion extracellular to periplasm
   L-malate [extracellular] <-> L-malate [periplasm]

178. na1[c]/malate symporter, periplasmatic
   L-malate [periplasm] + Sodium [periplasm] <-> L-malate [cytoplasm] + Sodium [cytoplasm]

179. L-malate reversible transport via proton symport, periplasmatic
   H+ [periplasm] + L-malate [periplasm] <-> H+ [cytoplasm] + L-malate [cytoplasm]

180. D-Mannose 6-phosphate diffusion extracellular to periplasm
   D-Mannose 6-phosphate [extracellular] <-> D-Mannose 6-phosphate [periplasm]

181. Mannose-6-phosphate transport via phosphate antiport, periplasmatic
   D-Mannose 6-phosphate [periplasm] + 2 phosphate [cytoplasm] -> D-Mannose 6-phosphate [cytoplasm] + 2 phosphate [periplasm]

182. mannotriose (beta-1,4) diffusion extracellular to periplasm
   mannotriose (beta-1,4) [extracellular] <-> mannotriose (beta-1,4) [periplasm]

183. mannotriose transport via ABC transporter, periplasmatic
   ATP [cytoplasm] + H2O [cytoplasm] + mannotriose (beta-1,4) [periplasm] -> ADP [cytoplasm] + H+ [cytoplasm] + mannotriose (beta-1,4) [cytoplasm] + phosphate [cytoplasm]

184. D-Mannose diffusion extracellular to periplasm
   D-Mannose [extracellular] <-> D-Mannose [periplasm]

185. mannose transport via ABC transporter, periplasmatic
   ATP [cytoplasm] + H2O [cytoplasm] + D-Mannose [periplasm] -> ADP [cytoplasm] + H+ [cytoplasm] + D-Mannose [cytoplasm] + phosphate [cytoplasm]

186. D-mannose transport via PEP:Pyr PTS, periplasmatic
   D-Mannose [periplasm] + Phosphoenolpyruvate [cytoplasm] -> D-Mannose 6-phosphate [cytoplasm] + Pyruvate [cytoplasm]

187. L-methionyl-L-alanine diffusion extracellular to periplasm
   L-methionyl-L-alanine [extracellular] <-> L-methionyl-L-alanine [periplasm]

188. L-methionyl-L-alanine transport via ABC system, periplasmatic
   ATP [cytoplasm] + H2O [cytoplasm] + L-methionyl-L-alanine [periplasm] -> ADP [cytoplasm] + H+ [cytoplasm] + L-methionyl-L-alanine [cytoplasm] + phosphate [cytoplasm]

189. L-methionine-R-sulfoxide diffusion extracellular to periplasm
   L-methionine-R-sulfoxide [extracellular] <-> L-methionine-R-sulfoxide [periplasm]

190. L-methionine R-oxide transport via ABC system, periplasmatic
   ATP [cytoplasm] + H2O [cytoplasm] + L-methionine-R-sulfoxide [periplasm] -> ADP [cytoplasm] + H+ [cytoplasm] + L-methionine-R-sulfoxide [cytoplasm] + phosphate [cytoplasm]

191. L-Methionine Sulfoxide diffusion extracellular to periplasm
   L-Methionine Sulfoxide [extracellular] <-> L-Methionine Sulfoxide [periplasm]

192. L-methionine S-oxide transport via ABC system, periplasmatic
   ATP [cytoplasm] + H2O [cytoplasm] + L-Methionine Sulfoxide [periplasm] -> ADP [cytoplasm] + H+ [cytoplasm] + L-Methionine Sulfoxide [cytoplasm] + phosphate [cytoplasm]

193. D-Methionine diffusion extracellular to periplasm
   D-Methionine [extracellular] <-> D-Methionine [periplasm]

194. D-methionine transport via ABC system, periplasmatic
   ATP [cytoplasm] + H2O [cytoplasm] + D-Methionine [periplasm] -> ADP [cytoplasm] + H+ [cytoplasm] + D-Methionine [cytoplasm] + phosphate [cytoplasm]

195. L-methionine diffusion extracellular to periplasm
   L-methionine [extracellular] <-> L-methionine [periplasm]

196. L-methionine transport via ABC system, periplasmatic
   ATP [cytoplasm] + H2O [cytoplasm] + L-methionine [periplasm] -> ADP [cytoplasm] + H+ [cytoplasm] + L-methionine [cytoplasm] + phosphate [cytoplasm]

197. magnesium diffusion extracellular to periplasm
   magnesium [extracellular] <-> magnesium [periplasm]

198. magnesium transport via ABC system, periplasmatic
   ATP [cytoplasm] + H2O [cytoplasm] + magnesium [periplasm] -> ADP [cytoplasm] + H+ [cytoplasm] + magnesium [cytoplasm] + phosphate [cytoplasm]

199. Mn2+ diffusion extracellular to periplasm
   Mn2+ [extracellular] <-> Mn2+ [periplasm]

200. manganese transport in via proton symport, periplasmatic
   H+ [periplasm] + Mn2+ [periplasm] -> H+ [cytoplasm] + Mn2+ [cytoplasm]

201. D-Mannitol diffusion extracellular to periplasm
   D-Mannitol [extracellular] <-> D-Mannitol [periplasm]

202. mannitol transport via PEP:Pyr PTS, periplasmatic
   D-Mannitol [periplasm] + Phosphoenolpyruvate [cytoplasm] -> D-Mannitol 1-phosphate [cytoplasm] + Pyruvate [cytoplasm]

203. Nitrous oxide diffusion extracellular to periplasm
   Nitrous oxide [extracellular] <-> Nitrous oxide [periplasm]

204. Sodium diffusion extracellular to periplasm
   Sodium [extracellular] <-> Sodium [periplasm]

205. sodium transport out via proton antiport, periplasmatic
   H+ [periplasm] + Sodium [cytoplasm] -> H+ [cytoplasm] + Sodium [periplasm]

206. Transport of Ammonium ion, periplasmatic
   Ammonium [periplasm] <-> Ammonium [cytoplasm]

207. Ammonium diffusion extracellular to periplasm
   Ammonium [extracellular] <-> Ammonium [periplasm]

208. nickel diffusion extracellular to periplasm
   nickel [extracellular] <-> nickel [periplasm]

209. nickel transport via ABC system, periplasmatic
   ATP [cytoplasm] + H2O [cytoplasm] + nickel [periplasm] -> ADP [cytoplasm] + H+ [cytoplasm] + nickel [cytoplasm] + phosphate [cytoplasm]

210. NMN diffusion extracellular to periplasm
   NMN [extracellular] <-> NMN [periplasm]

211. NMN permease, periplasmatic
   NMN [periplasm] -> NMN [cytoplasm]

212. Nitric oxide diffusion extracellular to periplasm
   Nitric oxide [extracellular] <-> Nitric oxide [periplasm]

213. O2 transport in via diffusion, periplasmatic
   O2 [periplasm] -> O2 [cytoplasm]

214. O2 diffusion extracellular to periplasm
   O2 [extracellular] <-> O2 [periplasm]

215. octadecanoate (n-C18:0) diffusion extracellular to periplasm
   octadecanoate (n-C18:0) [extracellular] <-> octadecanoate (n-C18:0) [periplasm]

216. Octadecanoate transport via proton symport, periplasmatic
   H+ [periplasm] + octadecanoate (n-C18:0) [periplasm] -> H+ [cytoplasm] + octadecanoate (n-C18:0) [cytoplasm]

217. Lead diffusion extracellular to periplasm
   Lead [extracellular] <-> Lead [periplasm]

218. Lead (Pb+2) ABC transporter, periplasmatic
   ATP [cytoplasm] + H2O [cytoplasm] + Lead [cytoplasm] -> ADP [cytoplasm] + H+ [cytoplasm] + Lead [periplasm] + phosphate [cytoplasm]

219. Protoheme diffusion extracellular to periplasm
   Protoheme [extracellular] <-> Protoheme [periplasm]

220. Heme transport via ABC system, periplasmatic
   ATP [cytoplasm] + H2O [cytoplasm] + Protoheme [periplasm] -> ADP [cytoplasm] + H+ [cytoplasm] + Protoheme [cytoplasm] + phosphate [cytoplasm]

221. L-phenylalanine diffusion extracellular to periplasm
   L-phenylalanine [extracellular] <-> L-phenylalanine [periplasm]

222. L-phenylalanine reversible transport via proton symport, periplasmatic
   H+ [periplasm] + L-phenylalanine [periplasm] <-> H+ [cytoplasm] + L-phenylalanine [cytoplasm]

223. phosphate transport via ABC system, periplasmatic
   ATP [cytoplasm] + H2O [cytoplasm] + phosphate [periplasm] -> ADP [cytoplasm] + H+ [cytoplasm] + 2 phosphate [cytoplasm]

224. PIt6b irreversible, periplasmatic
   H+ [periplasm] + phosphate [periplasm] -> H+ [cytoplasm] + phosphate [cytoplasm]

225. PIt7ir, periplasmatic
   3 Sodium [periplasm] + phosphate [periplasm] -> 3 Sodium [cytoplasm] + phosphate [cytoplasm]

226. hydrogenphosphate diffusion extracellular to periplasm
   phosphate [extracellular] <-> phosphate [periplasm]

227. (R)-Pantothenate diffusion extracellular to periplasm
   (R)-Pantothenate [extracellular] <-> (R)-Pantothenate [periplasm]

228. Pantothenate sodium symporter, periplasmatic
   Sodium [periplasm] + (R)-Pantothenate [periplasm] -> Sodium [cytoplasm] + (R)-Pantothenate [cytoplasm]

229. Diphosphate export via proton symport, periplasmatic
   H+ [cytoplasm] + Diphosphate [cytoplasm] -> H+ [periplasm] + Diphosphate [periplasm]

230. Diphosphate diffusion extracellular to periplasm
   Diphosphate [extracellular] <-> Diphosphate [periplasm]

231. Phenylpropanoate diffusion extracellular to periplasm
   Phenylpropanoate [extracellular] <-> Phenylpropanoate [periplasm]

232. 3-phenylpropionate transport via proton symport, reversible, periplasmatic
   H+ [periplasm] + Phenylpropanoate [periplasm] <-> H+ [cytoplasm] + Phenylpropanoate [cytoplasm]

233. L-proline diffusion extracellular to periplasm
   L-proline [extracellular] <-> L-proline [periplasm]

234. L-proline transport via ABC system, periplasmatic
   ATP [cytoplasm] + H2O [cytoplasm] + L-proline [periplasm] -> ADP [cytoplasm] + H+ [cytoplasm] + phosphate [cytoplasm] + L-proline [cytoplasm]

235. proline transporter, periplasmatic
   Sodium [periplasm] + L-proline [periplasm] <-> Sodium [cytoplasm] + L-proline [cytoplasm]

236. Putrescine diffusion extracellular to periplasm
   Putrescine [extracellular] <-> Putrescine [periplasm]

237. Putrescine-ABC transport, periplasmatic, EC 3.6.3.31
   ATP [cytoplasm] + H2O [cytoplasm] + Putrescine [periplasm] -> ADP [cytoplasm] + H+ [cytoplasm] + phosphate [cytoplasm] + Putrescine [cytoplasm]

238. putrescine transport in via proton symport, periplasmatic
   H+ [periplasm] + Putrescine [periplasm] -> H+ [cytoplasm] + Putrescine [cytoplasm]

239. D-ribose diffusion extracellular to periplasm
   D-ribose [extracellular] <-> D-ribose [periplasm]

240. D-ribose transport via ABC system, periplasmatic, EC 3.6.3.17
   ATP [cytoplasm] + H2O [cytoplasm] + D-ribose [periplasm] -> ADP [cytoplasm] + H+ [cytoplasm] + phosphate [cytoplasm] + D-ribose [cytoplasm]

241. D-ribose transport out via ABC system, periplasmatic
   ATP [cytoplasm] + H2O [cytoplasm] + D-ribose [cytoplasm] -> ADP [cytoplasm] + H+ [cytoplasm] + phosphate [cytoplasm] + D-ribose [periplasm]

242. L-Rhamnose diffusion extracellular to periplasm
   L-Rhamnose [extracellular] <-> L-Rhamnose [periplasm]

243. L-rhamnose transport via proton symport, periplasmatic
   H+ [periplasm] + L-Rhamnose [periplasm] <-> H+ [cytoplasm] + L-Rhamnose [cytoplasm]

244. Salicin diffusion extracellular to periplasm
   Salicin [extracellular] <-> Salicin [periplasm]

245. salicin transport via PEP:Pyr PTS, periplasmatic
   Phosphoenolpyruvate [cytoplasm] + Salicin [periplasm] -> Pyruvate [cytoplasm] + Salicin 6-phosphate [cytoplasm]

246. D-glucitol diffusion extracellular to periplasm
   D-glucitol [extracellular] <-> D-glucitol [periplasm]

247. D sorbitol transport via PEPPyr PTS, periplasmatic
   Phosphoenolpyruvate [cytoplasm] + D-glucitol [periplasm] -> Pyruvate [cytoplasm] + D-Sorbitol 6-phosphate [cytoplasm]

248. L-serine diffusion extracellular to periplasm
   L-serine [extracellular] <-> L-serine [periplasm]

249. L-serine reversible transport via proton symport, periplasmatic
   H+ [periplasm] + L-serine [periplasm] <-> H+ [cytoplasm] + L-serine [cytoplasm]

250. Siroheme diffusion extracellular to periplasm
   Siroheme [extracellular] <-> Siroheme [periplasm]

251. Siroheme transport via ABC system, periplasmatic
   ATP [cytoplasm] + H2O [cytoplasm] + Siroheme [periplasm] -> ADP [cytoplasm] + H+ [cytoplasm] + phosphate [cytoplasm] + Siroheme [cytoplasm]

252. sulfate diffusion extracellular to periplasm
   sulfate [extracellular] <-> sulfate [periplasm]

253. sulfate transport in via proton symport, periplasmatic
   H+ [periplasm] + sulfate [periplasm] <-> H+ [cytoplasm] + sulfate [cytoplasm]

254. sulfate transport via ABC system, periplasmatic, EC 3.6.3.25
   ATP [cytoplasm] + H2O [cytoplasm] + sulfate [periplasm] -> ADP [cytoplasm] + H+ [cytoplasm] + phosphate [cytoplasm] + sulfate [cytoplasm]

255. Spermidine diffusion extracellular to periplasm
   Spermidine [extracellular] <-> Spermidine [periplasm]

256. spermidine transport via ABC system, periplasmatic, EC 3.6.3.31
   ATP [cytoplasm] + H2O [cytoplasm] + Spermidine [periplasm] -> ADP [cytoplasm] + H+ [cytoplasm] + phosphate [cytoplasm] + Spermidine [cytoplasm]

257. Stachyose diffusion extracellular to periplasm
   Stachyose [extracellular] <-> Stachyose [periplasm]

258. stachyose transport via ABC system (import), periplasmatic
   ATP [cytoplasm] + H2O [cytoplasm] + Stachyose [periplasm] -> ADP [cytoplasm] + H+ [cytoplasm] + phosphate [cytoplasm] + Stachyose [cytoplasm]

259. Succinate diffusion extracellular to periplasm
   Succinate [extracellular] <-> Succinate [periplasm]

260. Succintate transport via proton symport (3 H), periplasmatic
   3 H+ [periplasm] + Succinate [periplasm] -> 3 H+ [cytoplasm] + Succinate [cytoplasm]

261. succinate transport via proton symport, periplasmatic
   H+ [periplasm] + Succinate [periplasm] <-> H+ [cytoplasm] + Succinate [cytoplasm]

262. Sucrose diffusion extracellular to periplasm
   Sucrose [extracellular] <-> Sucrose [periplasm]

263. sucrose transport via PEP:Pyr PTS, periplasmatic
   Phosphoenolpyruvate [cytoplasm] + Sucrose [periplasm] -> Pyruvate [cytoplasm] + Sucrose 6-phosphate [cytoplasm]

264. Thiamin diffusion extracellular to periplasm
   Thiamin [extracellular] <-> Thiamin [periplasm]

265. thiamine transport via ABC system, periplasmatic
   ATP [cytoplasm] + H2O [cytoplasm] + Thiamin [periplasm] -> ADP [cytoplasm] + H+ [cytoplasm] + phosphate [cytoplasm] + Thiamin [cytoplasm]

266. Thiamine Transport in via Proton Antiport, periplasmatic
   H+ [cytoplasm] + Thiamin [periplasm] <-> H+ [periplasm] + Thiamin [cytoplasm]

267. Thymidine diffusion extracellular to periplasm
   Thymidine [extracellular] <-> Thymidine [periplasm]

268. Thymidine Transport in via Proton Symport Reversible, periplasmatic
   H+ [periplasm] + Thymidine [periplasm] <-> H+ [cytoplasm] + Thymidine [cytoplasm]

269. Trimethylamine N-oxide diffusion extracellular to periplasm
   Trimethylamine N-oxide [extracellular] <-> Trimethylamine N-oxide [periplasm]

270. trimethylamine diffusion extracellular to periplasm
   trimethylamine [extracellular] <-> trimethylamine [periplasm]

271. Trehalose diffusion extracellular to periplasm
   Trehalose [extracellular] <-> Trehalose [periplasm]

272. trehalose transport via PEP:Pyr PTS, periplasmatic, EC 2.7.1.69
   Phosphoenolpyruvate [cytoplasm] + Trehalose [periplasm] -> Pyruvate [cytoplasm] + alpha,alpha-Trehalose 6-phosphate [cytoplasm]

273. L-tryptophan diffusion extracellular to periplasm
   L-tryptophan [extracellular] <-> L-tryptophan [periplasm]

274. L-tryptophan reversible transport via proton symport, periplasmatic
   H+ [periplasm] + L-tryptophan [periplasm] <-> H+ [cytoplasm] + L-tryptophan [cytoplasm]

275. tetradecanoate (n-C14:0) diffusion extracellular to periplasm
   tetradecanoate (n-C14:0) [extracellular] <-> tetradecanoate (n-C14:0) [periplasm]

276. Tetradecanoate transport via proton symport, periplasmatic
   H+ [periplasm] + tetradecanoate (n-C14:0) [periplasm] -> H+ [cytoplasm] + tetradecanoate (n-C14:0) [cytoplasm]

277. D-Turanose diffusion extracellular to periplasm
   D-Turanose [extracellular] <-> D-Turanose [periplasm]

278. D-Turanose transport via ABC system, periplasmatic
   ATP [cytoplasm] + H2O [cytoplasm] + D-Turanose [periplasm] -> ADP [cytoplasm] + H+ [cytoplasm] + phosphate [cytoplasm] + D-Turanose [cytoplasm]

279. Tyr-194 of apo-glycogenin protein (primer for glycogen synthesis) diffusion extracellular to periplasm
   Tyr-194 of apo-glycogenin protein (primer for glycogen synthesis) [extracellular] <-> Tyr-194 of apo-glycogenin protein (primer for glycogen synthesis) [periplasm]

280. L-tyrosine diffusion extracellular to periplasm
   L-tyrosine [extracellular] <-> L-tyrosine [periplasm]

281. L-tyrosine reversible transport via proton symport, periplasmatic
   H+ [periplasm] + L-tyrosine [periplasm] <-> H+ [cytoplasm] + L-tyrosine [cytoplasm]

282. uracil diffusion extracellular to periplasm
   uracil [extracellular] <-> uracil [periplasm]

283. uracil transport in via proton symport, periplasmatic
   H+ [periplasm] + uracil [periplasm] -> H+ [cytoplasm] + uracil [cytoplasm]

284. Uridine diffusion extracellular to periplasm
   Uridine [extracellular] <-> Uridine [periplasm]

285. Uridine Transport in via Proton Symport Reversible, periplasmatic
   H+ [periplasm] + Uridine [periplasm] <-> H+ [cytoplasm] + Uridine [cytoplasm]

286. L-valine diffusion extracellular to periplasm
   L-valine [extracellular] <-> L-valine [periplasm]

287. L-valine reversible transport via proton symport, periplasmatic
   H+ [periplasm] + L-valine [periplasm] <-> H+ [cytoplasm] + L-valine [cytoplasm]

288. Xanthine diffusion extracellular to periplasm
   Xanthine [extracellular] <-> Xanthine [periplasm]

289. xanthine transport in via proton symport, periplasmatic
   H+ [periplasm] + Xanthine [periplasm] -> H+ [cytoplasm] + Xanthine [cytoplasm]

290. Zinc diffusion extracellular to periplasm
   Zinc [extracellular] <-> Zinc [periplasm]

291. zinc transport via ABC system, periplasmatic, EC 3.6.3.5
   ATP [cytoplasm] + H2O [cytoplasm] + Zinc [periplasm] -> ADP [cytoplasm] + H+ [cytoplasm] + phosphate [cytoplasm] + Zinc [cytoplasm]